SRR9221893.asm1 (Gibbons-Lab/2021_microbiome_course_data): Glyoxylate and dicarboxylate metabolism
Organism: an organism or community that the file does not name
5 reactions and 6 genes.
The model file names no subsystems; reactions are grouped by the subsystem or pathway that their identifiers have in BiGG, VMH, KEGG or MetaCyc, so a group may be only a fragment of its pathway.

1. 2-dehydro-3-deoxy-phosphogluconate aldolase (DDPGA), EC 4.1.3.16, 4.1.3.42
   4 Hydroxy 2 oxoglutarate <=> Glyoxylate + Pyruvate  (cytosol)
   Genes: k79_11_14
   Rhea 18169, 18170; KEGG R00470; MetaNetX MNXR97219

2. Glyoxylate oxidase (GLXO1)
   Glyoxylate + H2O + Nicotinamide adenine dinucleotide => 2 H+ + Nicotinamide adenine dinucleotide - reduced + Oxalate  (cytosol)
   Genes: k79_47_33 or k79_70_63
   MetaNetX MNXR100304

3. Serine-glyoxilate aminotransferase (SPT_syn), EC 2.6.1.45
   Glyoxylate + L-Serine <=> Glycine + Hydroxypyruvate  (cytosol)
   Genes: k79_83_2
   Rhea 19125, 19126; KEGG R00588; MetaNetX MNXR104361

4. Glycine oxidase (GLYO1), EC 1.4.3.19, 1.4.3.3
   Glycine + H2O + O2 => Glyoxylate + Hydrogen peroxide + Ammonium  (cytosol)
   Genes: k79_41_15
   Rhea 11532, 11533; KEGG R00366; MetaNetX MNXR100352

5. Tartronate semialdehyde reductase (NADP) (TRSARyr)
   2-Hydroxy-3-oxopropanoate + H+ + Nicotinamide adenine dinucleotide phosphate - reduced => (R)-Glycerate + Nicotinamide adenine dinucleotide phosphate  (cytosol)
   Genes: k79_66_69

Genes: k79_11_14, k79_47_33, k79_70_63, k79_41_15, k79_83_2, k79_66_69